Pathway: Histidine metabolism - Thermus thermophilus JL-18
KEGG pathway ttl00340
Organism: Thermus thermophilus JL-18 (Prokaryotes > Bacteria > Deinococcota > Thermus)
Projected from a reference pathway through KEGG orthologs, so not all of it need apply to this organism.
Class: Metabolism > Amino acid metabolism

Histidine biosynthesis, PRPP => histidine (module M00026, complete in this genome):
1. 5-Phospho-alpha-D-ribose 1-diphosphate <=> 1-(5-Phospho-D-ribosyl)-ATP. 1-(5-Phospho-D-ribosyl)-ATP + Diphosphate <=> ATP + 5-Phospho-alpha-D-ribose 1-diphosphate (R01071, EC 2.4.2.17). Catalysed by ATP phosphoribosyltransferase: TtJL18_1839; ATP phosphoribosyltransferase regulatory subunit: TtJL18_1840.
2. 1-(5-Phospho-D-ribosyl)-ATP => Phosphoribosyl-AMP. 1-(5-Phospho-D-ribosyl)-ATP + H2O <=> Phosphoribosyl-AMP + Diphosphate (R04035, EC 3.6.1.31). Catalysed by phosphoribosyl-AMP cyclohydrolase / phosphoribosyl-ATP pyrophosphohydrolase: TtJL18_0602.
3. Phosphoribosyl-AMP => 5-(5-Phospho-D-ribosylaminoformimino)-1-(5-phosphoribosyl)-imidazole-4-carboxamide. Phosphoribosyl-AMP + H2O <=> 5-(5-Phospho-D-ribosylaminoformimino)-1-(5-phosphoribosyl)-imidazole-4-carboxamide (R04037, EC 3.5.4.19). Catalysed by phosphoribosyl-AMP cyclohydrolase / phosphoribosyl-ATP pyrophosphohydrolase: TtJL18_0602.
4. 5-(5-Phospho-D-ribosylaminoformimino)-1-(5-phosphoribosyl)-imidazole-4-carboxamide <=> N-(5'-Phospho-D-1'-ribulosylformimino)-5-amino-1-(5''-phospho-D-ribosyl)-4-imidazolecarboxamide (R04640, EC 5.3.1.16). Catalysed by phosphoribosyl isomerase A: TtJL18_0893.
5. N-(5'-Phospho-D-1'-ribulosylformimino)-5-amino-1-(5''-phospho-D-ribosyl)-4-imidazolecarboxamide => D-erythro-1-(Imidazol-4-yl)glycerol 3-phosphate. N-(5'-Phospho-D-1'-ribulosylformimino)-5-amino-1-(5''-phospho-D-ribosyl)-4-imidazolecarboxamide + L-Glutamine <=> D-erythro-1-(Imidazol-4-yl)glycerol 3-phosphate + 1-(5'-Phosphoribosyl)-5-amino-4-imidazolecarboxamide + L-Glutamate (R04558, EC 4.3.2.10). Catalysed by imidazole glycerol-phosphate synthase subunit HisF: TtJL18_0603; imidazole glycerol-phosphate synthase subunit HisH: TtJL18_1650.
6. D-erythro-1-(Imidazol-4-yl)glycerol 3-phosphate => 3-(Imidazol-4-yl)-2-oxopropyl phosphate. D-erythro-1-(Imidazol-4-yl)glycerol 3-phosphate <=> 3-(Imidazol-4-yl)-2-oxopropyl phosphate + H2O (R03457, EC 4.2.1.19). Catalysed by imidazoleglycerol-phosphate dehydratase: TtJL18_1651.
7. 3-(Imidazol-4-yl)-2-oxopropyl phosphate <=> L-Histidinol phosphate. L-Histidinol phosphate + 2-Oxoglutarate <=> 3-(Imidazol-4-yl)-2-oxopropyl phosphate + L-Glutamate (R03243, EC 2.6.1.9). Catalysed by histidinol-phosphate aminotransferase: TtJL18_2234, TtJL18_1652.
8. L-Histidinol phosphate => L-Histidinol. L-Histidinol phosphate + H2O <=> L-Histidinol + Orthophosphate (R03013, EC 3.1.3.15). Catalysed by histidinol-phosphatase (PHP family): TtJL18_0050.
9. L-Histidinol => L-Histidinal. L-Histidinol + NAD+ <=> L-Histidinal + NADH + H+ (R03012, EC 1.1.1.23). Catalysed by histidinol dehydrogenase: TtJL18_1326.
10. L-Histidinal => L-Histidine. L-Histidinal + H2O + NAD+ <=> L-Histidine + NADH + H+ (R01163, EC 1.1.1.23). Catalysed by histidinol dehydrogenase: TtJL18_1326.

Modules complete in this genome:
* Histidine biosynthesis, PRPP => histidine (M00026)
